# Cardiolipin Biosynthesis CL(10:0/16:1(9Z)/20:0/20:1(11Z)) (PW005562)

Organism: Saccharomyces cerevisiae S288C
Source: YMDB

## Proteins
Probable 1-acyl-sn-glycerol-3-phosphate acyltransferase (SLC1, YDL052C, P33333); Glycerol-3-phosphate O-acyltransferase 1 (GPT1, YBL011W, P32784); Glycerol-3-phosphate O-acyltransferase 2 (GPT2, YKR067W, P36148); Lysophospholipid acyltransferase (ALE1, YOR175C, Q08548); CDP-diacylglycerol--glycerol-3-phosphate 3-phosphatidyltransferase (PGS1, YCL004W, P25578); Phosphatidate cytidylyltransferase (CDS1, YBR029C, P38221); Cardiolipin synthase (CRD1, YDL142C, Q07560); Lipase 5 (TGL5, YOR081C, Q12043); Lipase 4 (TGL4, YKR089C, P36165); Phosphatidylglycerophosphatase GEP4, mitochondrial (GEP4, YHR100C, P38812); Taz1p (N1NWI7); Cld1p (N1P9W4); Mitochondrial distribution and morphology protein 35 (MDM35, YKL053C-A, O60200); Mitochondrial distribution and morphology protein 10 (MDM10, YAL010C, P18409); Maintenance of mitochondrial morphology protein 1 (MMM1, YLL006W, P41800); Mitochondrial distribution and morphology protein 34 (MDM34, YGL219C, P53083); Phosphatidate cytidylyltransferase, mitochondrial (TAM41, YGR046W, P53230); Protein UPS1, mitochondrial (UPS1, YLR193C, Q05776); Lysophosphatidic acid:oleoyl-CoA acyltransferase 1 (LOA1, YPR139C, Q06508); Mitochondrial distribution and morphology protein 12 (MDM12, YOL009C, Q92328)

## Metabolites
Coenzyme A; Glycerol 3-phosphate; Pyrophosphate; LPA(16:0/0:0); Cytidine triphosphate; Palmityl-CoA; Dihydroxyacetone phosphate; Cytidine monophosphate; NADPH; NADP; hexadec-2-enoyl-CoA; palmitoyl-CoA; hydron; water; phosphate; PA(16:0/16:1(9Z)); CL(10:0/16:1(9Z)/20:0/20:1(11Z)); 1-MLCL(0:0/10:0/16:1(9Z)/20:0); 2-MLCL(10:0/16:1(9Z)/20:0/0:0); CDP-DG(10:0/16:1(9Z)); CDP-DG(20:0/20:1(11Z)); PA(10:0/16:1(9Z)); PGP(16:0/16:0); PG(16:0/16:0); Glycerone phosphate

## Reactions of these enzymes among the pathway's metabolites
1. PA(10:0/16:1(9Z)) + Hydrogen Ion + Cytidine triphosphate => Pyrophosphate + CDP-DG(10:0/16:1(9Z)); enzyme: Phosphatidate cytidylyltransferase (CDS1), Phosphatidate cytidylyltransferase, mitochondrial (TAM41)
2. CDP-DG(10:0/16:1(9Z)) + Glycerol 3-phosphate => PGP(16:0/16:0) + Hydrogen Ion + Cytidine monophosphate; enzyme: CDP-diacylglycerol--glycerol-3-phosphate 3-phosphatidyltransferase (PGS1)
3. PGP(16:0/16:0) + water => phosphate + PG(16:0/16:0); enzyme: Phosphatidylglycerophosphatase GEP4, mitochondrial (GEP4)
4. PG(16:0/16:0) + CDP-DG(20:0/20:1(11Z)) => Cytidine monophosphate + Hydrogen Ion + CL(10:0/16:1(9Z)/20:0/20:1(11Z)); enzyme: Cardiolipin synthase (CRD1)
5. CL(10:0/16:1(9Z)/20:0/20:1(11Z)) => 1-MLCL(0:0/10:0/16:1(9Z)/20:0); enzyme: Cld1p (N1P9W4)
6. 2-MLCL(10:0/16:1(9Z)/20:0/0:0) => CL(10:0/16:1(9Z)/20:0/20:1(11Z)); enzyme: Taz1p (N1NWI7)